Transport, Inner Membrane in an organism or community that the file does not name
Subsystem of ModelinRefCondition_anth_c (bgoli/cbmpy-dev), a genome-scale metabolic model of an organism or community that the file does not name. It holds 23 reactions.
The model file names no subsystems; reactions are grouped by the subsystem or pathway that their identifiers have in BiGG, VMH, KEGG or MetaCyc, so a group may be only a fragment of its pathway.

reaction | equation | compartment | EC | gene rule | PMID
Na+/glutamate symport (periplasm) | L-Glutamate [periplasm] + Sodium [periplasm] → L-Glutamate [cytosol] + Sodium [cytosol] | several | - | - | -
hydrogen transport | H2 [periplasm] ⇌ H2 [cytosol] | several | - | - | -
manganese (Mn+2) transport in via proton symport (periplasm) | H+ [periplasm] + Mn2+ [periplasm] → H+ [cytosol] + Mn2+ [cytosol] | several | - | - | -
Bicarbonate transport via ABC system (periplasm) | ATP [cytosol] + H2O [cytosol] + Bicarbonate [periplasm] → ADP [cytosol] + H+ [cytosol] + Bicarbonate [cytosol] + Phosphate [cytosol] | several | - | - | -
Bicarbonate transport (Na/HCO3 cotransport periplasme) | Sodium [periplasm] + Bicarbonate [periplasm] → Bicarbonate [cytosol] + Sodium [cytosol] | several | - | - | -
L-histidine transport via ABC system (periplasm) | ATP [cytosol] + H2O [cytosol] + L-Histidine [periplasm] → ADP [cytosol] + H+ [cytosol] + Phosphate [cytosol] + L-Histidine [cytosol] | several | 3.6.3.21 | - | -
putrescine transport in via proton symport | H+ [periplasm] + Putrescine [periplasm] → H+ [cytosol] + Putrescine [cytosol] | several | - | - | -
L-proline transport via ABC system (periplasm) | ATP [cytosol] + H2O [cytosol] + L-Proline [periplasm] → ADP [cytosol] + H+ [cytosol] + Phosphate [cytosol] + L-Proline [cytosol] | several | - | - | -
acetate reversible transport via proton symport (periplasm) | H+ [periplasm] + Acetate [periplasm] ⇌ H+ [cytosol] + Acetate [cytosol] | several | - | - | -
L-alanine transport via ABC system (periplasm) | ATP [cytosol] + H2O [cytosol] + L-Alanine [periplasm] → ADP [cytosol] + H+ [cytosol] + Phosphate [cytosol] + L-Alanine [cytosol] | several | - | - | -
D-glucose transport in via proton symport (periplasm) | H+ [periplasm] + D-Glucose [periplasm] ⇌ D-Glucose [cytosol] + H+ [cytosol] | several | - | - | -
putrescine transport via ABC system (periplasm) | ATP [cytosol] + H2O [cytosol] + Putrescine [periplasm] → ADP [cytosol] + H+ [cytosol] + Phosphate [cytosol] + Putrescine [cytosol] | several | 3.6.3.31 | - | -
L-leucine transport via ABC system (periplasm) | ATP [cytosol] + H2O [cytosol] + L-Leucine [periplasm] → ADP [cytosol] + H+ [cytosol] + Phosphate [cytosol] + L-Leucine [cytosol] | several | - | - | -
CO2 transport via diffusion ( cytosol to periplasm ) | CO2 [cytosol] → CO2 [periplasm] | several | - | - | -
L-arginine transport via ABC system (periplasm) | ATP [cytosol] + H2O [cytosol] + L-Arginine [periplasm] → ADP [cytosol] + H+ [cytosol] + Phosphate [cytosol] + L-Arginine [cytosol] | several | 3.6.3.21 | - | -
co transport via diffusion (periplasm to cytosol) | Carbon monoxide [periplasm] ⇌ Carbon monoxide [cytosol] | several | - | - | -
L-lysine transport via ABC system (periplasm) | ATP [cytosol] + H2O [cytosol] + L-Lysine [periplasm] → ADP [cytosol] + H+ [cytosol] + Phosphate [cytosol] + L-Lysine [cytosol] | several | 3.6.3.21 | - | -
calcium transport via ABC system (periplasm) | ATP [cytosol] + H2O [cytosol] + Calcium [periplasm] → ADP [cytosol] + H+ [cytosol] + Phosphate [cytosol] + Calcium [cytosol] | several | 3.6.3, 3.6.3.8 | - | -
Nitrate transport via ABC system (periplasm) | ATP [cytosol] + H2O [cytosol] + Nitrate [periplasm] → ADP [cytosol] + H+ [cytosol] + Phosphate [cytosol] + Nitrate [cytosol] | several | 3.6.3.26 | - | -
spermidine transport via ABC system (periplasm) | ATP [cytosol] + H2O [cytosol] + Spermidine [periplasm] → ADP [cytosol] + H+ [cytosol] + Phosphate [cytosol] + Spermidine [cytosol] | several | 3.6.3.31 | - | -
H2O transport via diffusion (periplasm) | H2O [periplasm] ⇌ H2O [cytosol] | several | - | - | -
L-glutamine transport via ABC system (periplasm) | ATP [cytosol] + H2O [cytosol] + L-Glutamine [periplasm] → ADP [cytosol] + H+ [cytosol] + Phosphate [cytosol] + L-Glutamine [cytosol] | several | 3.6.3.21 | - | -
Cyanate transport via proton symport (periplasm) | H+ [periplasm] + Cyanate [periplasm] → H+ [cytosol] + Cyanate [cytosol] | several | - | - | -